Glycerophospholipid Metabolism in Escherichia coli str. K-12 substr. MG1655 (part 1 of 2)
Subsystem of SO4tex (BioSystemsUM/BioISO), a genome-scale metabolic model of Escherichia coli str. K-12 substr. MG1655. It holds 246 reactions and 24 genes.

1. acyl-(acyl carrier protein):phosphate acyltransferase (C12:0)
   Dodecanoyl-ACP (n-C12:0ACP) + H+ + Phosphate → acyl carrier protein + Dodecanoly-phosphate (n-C12:0)  (cytoplasm)
   Genes: acpP [b1094] and plsX [b1090]

2. acyl-phosphate:glycerol-3-phosphate acyltransferase (C12:0)
   Dodecanoly-phosphate (n-C12:0) + Glycerol 3-phosphate → 1-dodecanoyl-sn-glycerol 3-phosphate + H+ + Phosphate  (cytoplasm)
   Genes: plsY [b3059]

3. 1-tetradecanoyl-sn-glycerol 3-phosphate O-acyltransferase (n-C12:0), EC 2.3.1.51
   1-dodecanoyl-sn-glycerol 3-phosphate + Dodecanoyl-ACP (n-C12:0ACP) → acyl carrier protein + 1,2-didodecanoyl-sn-glycerol 3-phosphate  (cytoplasm)
   Genes: plsC [b3018]

4. CDP-diacylglycerol synthetase (n-C12:0), EC 2.7.7.41
   CTP + H+ + 1,2-didodecanoyl-sn-glycerol 3-phosphate → CDP-1,2-didodecanoylglycerol + Diphosphate  (cytoplasm)
   Genes: cdsA [b0175]

5. CDP-Diacylglycerol pyrophostatase (n-C12:0), EC 3.6.1.26
   CDP-1,2-didodecanoylglycerol + H2O → CMP + 2 H+ + 1,2-didodecanoyl-sn-glycerol 3-phosphate  (cytoplasm)
   Genes: cdh [b3918]

6. Phosphatidate phosphatase (n-C12:0), EC 3.1.3.4
   H2O + 1,2-didodecanoyl-sn-glycerol 3-phosphate → 1,2-Diacyl-sn-glycerol (didodecanoyl, n-C12:0) + Phosphate  (cytoplasm)
   Genes: pgpB [b1278]

7. diacylglycerol kinase (n-C12:0), EC 2.7.1.107
   1,2-Diacyl-sn-glycerol (didodecanoyl, n-C12:0) + ATP → ADP + H+ + 1,2-didodecanoyl-sn-glycerol 3-phosphate  (cytoplasm)
   Genes: dgkA [b4042]

8. Phosphatidylglycerol synthase (n-C12:0), EC 2.7.8.5
   CDP-1,2-didodecanoylglycerol + Glycerol 3-phosphate → CMP + H+ + Phosphatidylglycerophosphate (didodecanoyl, n-C12:0)  (cytoplasm)
   Genes: pgsA [b1912]

9. phosphatidylglycerol phosphate phosphatase (n-C14:0), EC 3.1.3.27
   H2O + Phosphatidylglycerophosphate (didodecanoyl, n-C12:0) → Phosphatidylglycerol (didodecanoyl, n-C12:0) + Phosphate  (cytoplasm)
   Genes: pgpB [b1278] or pgpA [b0418]

10. Lysophospholipase L2 (acyltransferase, 2-acyl-glycerophosphoethanolamine, n-C12:0)
   2-Acyl-sn-glycero-3-phosphoethanolamine (n-C12:0) + Phosphatidylglycerol (didodecanoyl, n-C12:0) → acyl phosphatidylglycerol (n-C12:0) + sn-Glycero-3-phosphoethanolamine  (cytoplasm)
   Genes: pldB [b3825]

11. Glycerophosphodiester phosphodiesterase (Glycerophosphoethanolamine), EC 3.1.4.46
   sn-Glycero-3-phosphoethanolamine + H2O → Ethanolamine + Glycerol 3-phosphate + H+  (cytoplasm)
   Genes: ugpQ [b3449]

12. acyl-phosphate:glycerol-3-phosphate acyltransferase (C14:0)
   Glycerol 3-phosphate + Tetradecanoyl-phosphate (n-C14:0) → 1-tetradecanoyl-sn-glycerol 3-phosphate + H+ + Phosphate  (cytoplasm)
   Genes: plsY [b3059]

13. 1-tetradecanoyl-sn-glycerol 3-phosphate O-acyltransferase (n-C14:0), EC 2.3.1.51
   1-tetradecanoyl-sn-glycerol 3-phosphate + Myristoyl-ACP (n-C14:0ACP) → acyl carrier protein + 1,2-ditetradecanoyl-sn-glycerol 3-phosphate  (cytoplasm)
   Genes: plsC [b3018]

14. CDP-diacylglycerol synthetase (n-C14:0), EC 2.7.7.41
   CTP + H+ + 1,2-ditetradecanoyl-sn-glycerol 3-phosphate → CDP-1,2-ditetradecanoylglycerol + Diphosphate  (cytoplasm)
   Genes: cdsA [b0175]

15. CDP-Diacylglycerol pyrophostatase (n-C14:0), EC 3.6.1.26
   CDP-1,2-ditetradecanoylglycerol + H2O → CMP + 2 H+ + 1,2-ditetradecanoyl-sn-glycerol 3-phosphate  (cytoplasm)
   Genes: cdh [b3918]

16. Phosphatidate phosphatase (n-C14:0), EC 3.1.3.4
   H2O + 1,2-ditetradecanoyl-sn-glycerol 3-phosphate → 1,2-Diacyl-sn-glycerol (ditetradecanoyl, n-C14:0) + Phosphate  (cytoplasm)
   Genes: pgpB [b1278]

17. diacylglycerol kinase (n-C14:0), EC 2.7.1.107
   1,2-Diacyl-sn-glycerol (ditetradecanoyl, n-C14:0) + ATP → ADP + H+ + 1,2-ditetradecanoyl-sn-glycerol 3-phosphate  (cytoplasm)
   Genes: dgkA [b4042]

18. Phosphatidylglycerol synthase (n-C14:0), EC 2.7.8.5
   CDP-1,2-ditetradecanoylglycerol + Glycerol 3-phosphate → CMP + H+ + Phosphatidylglycerophosphate (ditetradecanoyl, n-C14:0)  (cytoplasm)
   Genes: pgsA [b1912]

19. phosphatidylglycerol phosphate phosphatase (n-C14:0), EC 3.1.3.27
   H2O + Phosphatidylglycerophosphate (ditetradecanoyl, n-C14:0) → Phosphatidylglycerol (ditetradecanoyl, n-C14:0) + Phosphate  (cytoplasm)
   Genes: pgpB [b1278] or pgpA [b0418]

20. Lysophospholipase L2 (acyltransferase, 2-acyl-glycerophosphoethanolamine, n-C14:0)
   2-Acyl-sn-glycero-3-phosphoethanolamine (n-C14:0) + Phosphatidylglycerol (ditetradecanoyl, n-C14:0) → acyl phosphatidylglycerol (n-C14:0) + sn-Glycero-3-phosphoethanolamine  (cytoplasm)
   Genes: pldB [b3825]

21. Lysophospholipase L2 (acyltransferase, 2-acyl-glycerophosphoglycerol, n-C14:0)
   2-Acyl-sn-glycero-3-phosphoglycerol (n-C14:0) + Phosphatidylglycerol (ditetradecanoyl, n-C14:0) → acyl phosphatidylglycerol (n-C14:0) + Glycerophosphoglycerol  (cytoplasm)
   Genes: pldB [b3825]

22. Glycerophosphodiester phosphodiesterase (Glycerophosphoglycerol), EC 3.1.4.46
   Glycerophosphoglycerol + H2O → Glycerol + Glycerol 3-phosphate + H+  (cytoplasm)
   Genes: ugpQ [b3449]

23. acyl-phosphate:glycerol-3-phosphate acyltransferase (C14:1)
   Glycerol 3-phosphate + Tetradecanoyl-phosphate (n-C14:1) → 1-tetradec-7-enoyl-sn-glycerol 3-phosphate + H+ + Phosphate  (cytoplasm)
   Genes: plsY [b3059]

24. 1-tetradec-7-enoyl-sn-glycerol 3-phosphate O-acyltransferase (n-C14:1), EC 2.3.1.51
   1-tetradec-7-enoyl-sn-glycerol 3-phosphate + cis-tetradec-7-enoyl-[acyl-carrier protein] (n-C14:1) → acyl carrier protein + 1,2-ditetradec-7-enoyl-sn-glycerol 3-phosphate  (cytoplasm)
   Genes: plsC [b3018]

25. CDP-diacylglycerol synthetase (n-C14:1), EC 2.7.7.41
   CTP + H+ + 1,2-ditetradec-7-enoyl-sn-glycerol 3-phosphate → CDP-1,2-ditetradec-7-enoylglycerol + Diphosphate  (cytoplasm)
   Genes: cdsA [b0175]

26. CDP-Diacylglycerol pyrophostatase (n-C14:1), EC 3.6.1.26
   CDP-1,2-ditetradec-7-enoylglycerol + H2O → CMP + 2 H+ + 1,2-ditetradec-7-enoyl-sn-glycerol 3-phosphate  (cytoplasm)
   Genes: cdh [b3918]

27. Phosphatidate phosphatase (n-C14:1), EC 3.1.3.4
   H2O + 1,2-ditetradec-7-enoyl-sn-glycerol 3-phosphate → 1,2-Diacyl-sn-glycerol (ditetradec-7-enoyl, n-C14:1) + Phosphate  (cytoplasm)
   Genes: pgpB [b1278]

28. diacylglycerol kinase (n-C14:1), EC 2.7.1.107
   1,2-Diacyl-sn-glycerol (ditetradec-7-enoyl, n-C14:1) + ATP → ADP + H+ + 1,2-ditetradec-7-enoyl-sn-glycerol 3-phosphate  (cytoplasm)
   Genes: dgkA [b4042]

29. Phosphatidylglycerol synthase (n-C14:1), EC 2.7.8.5
   CDP-1,2-ditetradec-7-enoylglycerol + Glycerol 3-phosphate → CMP + H+ + Phosphatidylglycerophosphate (ditetradec-7-enoyl, n-C14:1)  (cytoplasm)
   Genes: pgsA [b1912]

30. phosphatidylglycerol phosphate phosphatase (n-C14:1), EC 3.1.3.27
   H2O + Phosphatidylglycerophosphate (ditetradec-7-enoyl, n-C14:1) → Phosphatidylglycerol (ditetradec-7-enoyl, n-C14:1) + Phosphate  (cytoplasm)
   Genes: pgpB [b1278] or pgpA [b0418]

31. Lysophospholipase L2 (acyltransferase, 2-acyl-glycerophosphoethanolamine, n-C14:1)
   2-Acyl-sn-glycero-3-phosphoethanolamine (n-C14:1) + Phosphatidylglycerol (ditetradec-7-enoyl, n-C14:1) → acyl phosphatidylglycerol (n-C14:1) + sn-Glycero-3-phosphoethanolamine  (cytoplasm)
   Genes: pldB [b3825]

32. Lysophospholipase L2 (acyltransferase, 2-acyl-glycerophosphoglycerol, n-C14:1)
   2-Acyl-sn-glycero-3-phosphoglycerol (n-C14:1) + Phosphatidylglycerol (ditetradec-7-enoyl, n-C14:1) → acyl phosphatidylglycerol (n-C14:1) + Glycerophosphoglycerol  (cytoplasm)
   Genes: pldB [b3825]

33. Phosphatidylserine syntase (n-C14:1), EC 2.7.8.8
   CDP-1,2-ditetradec-7-enoylglycerol + L-Serine → CMP + H+ + phosphatidylserine (ditetradec-7-enoyl, n-C14:1)  (cytoplasm)
   Genes: pssA [b2585]

34. Phosphatidylserine decarboxylase (n-C14:1), EC 4.1.1.65
   H+ + phosphatidylserine (ditetradec-7-enoyl, n-C14:1) → CO2 + phosphatidylethanolamine (ditetradec-7-enoyl, n-C14:1)  (cytoplasm)
   Genes: psd [b4160]

35. acyl-phosphate:glycerol-3-phosphate acyltransferase (C16:0)
   Glycerol 3-phosphate + Hexadecanoyl-phosphate (n-C16:0) → 1-hexadecanoyl-sn-glycerol 3-phosphate + H+ + Phosphate  (cytoplasm)
   Genes: plsY [b3059]

36. 1-hexadecanoyl-sn-glycerol 3-phosphate O-acyltransferase (n-C16:0), EC 2.3.1.51
   1-hexadecanoyl-sn-glycerol 3-phosphate + Palmitoyl-ACP (n-C16:0ACP) → acyl carrier protein + 1,2-dihexadecanoyl-sn-glycerol 3-phosphate  (cytoplasm)
   Genes: plsC [b3018]

37. CDP-diacylglycerol synthetase (n-C16:0), EC 2.7.7.41
   CTP + H+ + 1,2-dihexadecanoyl-sn-glycerol 3-phosphate → CDP-1,2-dihexadecanoylglycerol + Diphosphate  (cytoplasm)
   Genes: cdsA [b0175]

38. CDP-Diacylglycerol pyrophostatase (n-C16:0), EC 3.6.1.26
   CDP-1,2-dihexadecanoylglycerol + H2O → CMP + 2 H+ + 1,2-dihexadecanoyl-sn-glycerol 3-phosphate  (cytoplasm)
   Genes: cdh [b3918]

39. Phosphatidate phosphatase (n-C16:0), EC 3.1.3.4
   H2O + 1,2-dihexadecanoyl-sn-glycerol 3-phosphate → 1,2-Diacyl-sn-glycerol (dihexadecanoyl, n-C16:0) + Phosphate  (cytoplasm)
   Genes: pgpB [b1278]

40. diacylglycerol kinase (n-C16:0), EC 2.7.1.107
   1,2-Diacyl-sn-glycerol (dihexadecanoyl, n-C16:0) + ATP → ADP + H+ + 1,2-dihexadecanoyl-sn-glycerol 3-phosphate  (cytoplasm)
   Genes: dgkA [b4042]

41. Phosphatidylglycerol synthase (n-C16:0), EC 2.7.8.5
   CDP-1,2-dihexadecanoylglycerol + Glycerol 3-phosphate → CMP + H+ + Phosphatidylglycerophosphate (dihexadecanoyl, n-C16:0)  (cytoplasm)
   Genes: pgsA [b1912]

42. phosphatidylglycerol phosphate phosphatase (n-C16:0), EC 3.1.3.27
   H2O + Phosphatidylglycerophosphate (dihexadecanoyl, n-C16:0) → Phosphatidylglycerol (dihexadecanoyl, n-C16:0) + Phosphate  (cytoplasm)
   Genes: pgpA [b0418] or pgpB [b1278]

43. Lysophospholipase L2 (acyltransferase, 2-acyl-glycerophosphoethanolamine, n-C16:0)
   2-Acyl-sn-glycero-3-phosphoethanolamine (n-C16:0) + Phosphatidylglycerol (dihexadecanoyl, n-C16:0) → acyl phosphatidylglycerol (n-C16:0) + sn-Glycero-3-phosphoethanolamine  (cytoplasm)
   Genes: pldB [b3825]

44. Lysophospholipase L2 (acyltransferase, 2-acyl-glycerophosphoglycerol, n-C16:0)
   2-Acyl-sn-glycero-3-phosphoglycerol (n-C16:0) + Phosphatidylglycerol (dihexadecanoyl, n-C16:0) → acyl phosphatidylglycerol (n-C16:0) + Glycerophosphoglycerol  (cytoplasm)
   Genes: pldB [b3825]

45. Phosphatidylserine syntase (n-C16:0), EC 2.7.8.8
   CDP-1,2-dihexadecanoylglycerol + L-Serine → CMP + H+ + phosphatidylserine (dihexadecanoyl, n-C16:0)  (cytoplasm)
   Genes: pssA [b2585]

46. Phosphatidylserine decarboxylase (n-C16:0), EC 4.1.1.65
   H+ + phosphatidylserine (dihexadecanoyl, n-C16:0) → CO2 + phosphatidylethanolamine (dihexadecanoyl, n-C16:0)  (cytoplasm)
   Genes: psd [b4160]

47. acyl-phosphate:glycerol-3-phosphate acyltransferase (C16:1)
   Glycerol 3-phosphate + Hexadecanoyl-phosphate (n-C16:1) → 1-hexadec-9-enoyl-sn-glycerol 3-phosphate + H+ + Phosphate  (cytoplasm)
   Genes: plsY [b3059]

48. 1-hexadec-7-enoyl-sn-glycerol 3-phosphate O-acyltransferase (n-C16:1), EC 2.3.1.51
   1-hexadec-9-enoyl-sn-glycerol 3-phosphate + cis-hexadec-9-enoyl-[acyl-carrier protein] (n-C16:1) → acyl carrier protein + 1,2-dihexadec-9-enoyl-sn-glycerol 3-phosphate  (cytoplasm)
   Genes: plsC [b3018]

49. CDP-diacylglycerol synthetase (n-C16:1), EC 2.7.7.41
   CTP + H+ + 1,2-dihexadec-9-enoyl-sn-glycerol 3-phosphate → CDP-1,2-dihexadec-9-enoylglycerol + Diphosphate  (cytoplasm)
   Genes: cdsA [b0175]

50. CDP-Diacylglycerol pyrophostatase (n-C16:1), EC 3.6.1.26
   CDP-1,2-dihexadec-9-enoylglycerol + H2O → CMP + 2 H+ + 1,2-dihexadec-9-enoyl-sn-glycerol 3-phosphate  (cytoplasm)
   Genes: cdh [b3918]

51. Phosphatidate phosphatase (n-C16:1), EC 3.1.3.4
   H2O + 1,2-dihexadec-9-enoyl-sn-glycerol 3-phosphate → 1,2-Diacyl-sn-glycerol (dihexadec-9-enoyl, n-C16:1) + Phosphate  (cytoplasm)
   Genes: pgpB [b1278]

52. diacylglycerol kinase (n-C16:1), EC 2.7.1.107
   1,2-Diacyl-sn-glycerol (dihexadec-9-enoyl, n-C16:1) + ATP → ADP + H+ + 1,2-dihexadec-9-enoyl-sn-glycerol 3-phosphate  (cytoplasm)
   Genes: dgkA [b4042]

53. Phosphatidylglycerol synthase (n-C16:1), EC 2.7.8.5
   CDP-1,2-dihexadec-9-enoylglycerol + Glycerol 3-phosphate → CMP + H+ + Phosphatidylglycerophosphate (dihexadec-9-enoyl, n-C16:1)  (cytoplasm)
   Genes: pgsA [b1912]

54. phosphatidylglycerol phosphate phosphatase (n-C16:1), EC 3.1.3.27
   H2O + Phosphatidylglycerophosphate (dihexadec-9-enoyl, n-C16:1) → Phosphatidylglycerol (dihexadec-9-enoyl, n-C16:1) + Phosphate  (cytoplasm)
   Genes: pgpB [b1278] or pgpA [b0418]

55. cyclopropane fatty acid synthase (Phosphatidylglycerol, n-C16:0), EC 2.1.1.79
   2 S-Adenosyl-L-methionine + Phosphatidylglycerol (dihexadec-9-enoyl, n-C16:1) → 2 S-Adenosyl-L-homocysteine + cyclopropane phosphatidylglycerol (dihexadec-9,10-cyclo-anoyl, n-C16:0 cyclo) + 2 H+  (cytoplasm)
   Genes: cfa [b1661]

56. Lysophospholipase L2 (acyltransferase, 2-acyl-glycerophosphoethanolamine, n-C16:1)
   2-Acyl-sn-glycero-3-phosphoethanolamine (n-C16:1) + Phosphatidylglycerol (dihexadec-9-enoyl, n-C16:1) → acyl phosphatidylglycerol (n-C16:1) + sn-Glycero-3-phosphoethanolamine  (cytoplasm)
   Genes: pldB [b3825]

57. Lysophospholipase L2 (acyltransferase, 2-acyl-glycerophosphoglycerol, n-C16:1)
   2-Acyl-sn-glycero-3-phosphoglycerol (n-C16:1) + Phosphatidylglycerol (dihexadec-9-enoyl, n-C16:1) → acyl phosphatidylglycerol (n-C16:1) + Glycerophosphoglycerol  (cytoplasm)
   Genes: pldB [b3825]

58. Phosphatidylserine syntase (n-C16:1), EC 2.7.8.8
   CDP-1,2-dihexadec-9-enoylglycerol + L-Serine → CMP + H+ + phosphatidylserine (dihexadec-9-enoyl, n-C16:1)  (cytoplasm)
   Genes: pssA [b2585]

59. Phosphatidylserine decarboxylase (n-C16:1), EC 4.1.1.65
   H+ + phosphatidylserine (dihexadec-9-enoyl, n-C16:1) → CO2 + phosphatidylethanolamine (dihexadec-9enoyl, n-C16:1)  (cytoplasm)
   Genes: psd [b4160]

60. cyclopropane fatty acid synthase (Phosphatidylethanolamine, n-C16:0), EC 2.1.1.79
   2 S-Adenosyl-L-methionine + phosphatidylethanolamine (dihexadec-9enoyl, n-C16:1) → 2 S-Adenosyl-L-homocysteine + cyclopropane phosphatidylethanolamine (dihexadec-9,10-cyclo-anoyl, n-C16:0 cyclo) + 2 H+  (cytoplasm)
   Genes: cfa [b1661]

61. acyl-phosphate:glycerol-3-phosphate acyltransferase (C18:0)
   Glycerol 3-phosphate + Octadecanoyl-phosphate (n-C18:0) → 1-octadecanoyl-sn-glycerol 3-phosphate + H+ + Phosphate  (cytoplasm)
   Genes: plsY [b3059]

62. 1-octadecanoyl-sn-glycerol 3-phosphate O-acyltransferase (n-C18:0), EC 2.3.1.51
   1-octadecanoyl-sn-glycerol 3-phosphate + Octadecanoyl-ACP (n-C18:0ACP) → acyl carrier protein + 1,2-dioctadecanoyl-sn-glycerol 3-phosphate  (cytoplasm)
   Genes: plsC [b3018]

63. CDP-diacylglycerol synthetase (n-C18:0), EC 2.7.7.41
   CTP + H+ + 1,2-dioctadecanoyl-sn-glycerol 3-phosphate → CDP-1,2-dioctadecanoylglycerol + Diphosphate  (cytoplasm)
   Genes: cdsA [b0175]

64. CDP-Diacylglycerol pyrophostatase (n-C18:0), EC 3.6.1.26
   CDP-1,2-dioctadecanoylglycerol + H2O → CMP + 2 H+ + 1,2-dioctadecanoyl-sn-glycerol 3-phosphate  (cytoplasm)
   Genes: cdh [b3918]

65. Phosphatidate phosphatase (n-C18:0), EC 3.1.3.4
   H2O + 1,2-dioctadecanoyl-sn-glycerol 3-phosphate → 1,2-Diacyl-sn-glycerol (dioctadecanoyl, n-C18:0) + Phosphate  (cytoplasm)
   Genes: pgpB [b1278]

66. diacylglycerol kinase (n-C18:0), EC 2.7.1.107
   1,2-Diacyl-sn-glycerol (dioctadecanoyl, n-C18:0) + ATP → ADP + H+ + 1,2-dioctadecanoyl-sn-glycerol 3-phosphate  (cytoplasm)
   Genes: dgkA [b4042]

67. Phosphatidylglycerol synthase (n-C18:0), EC 2.7.8.5
   CDP-1,2-dioctadecanoylglycerol + Glycerol 3-phosphate → CMP + H+ + Phosphatidylglycerophosphate (dioctadecanoyl, n-C18:0)  (cytoplasm)
   Genes: pgsA [b1912]

68. phosphatidylglycerol phosphate phosphatase (n-C18:0), EC 3.1.3.27
   H2O + Phosphatidylglycerophosphate (dioctadecanoyl, n-C18:0) → Phosphatidylglycerol (dioctadecanoyl, n-C18:0) + Phosphate  (cytoplasm)
   Genes: pgpA [b0418] or pgpB [b1278]

69. Lysophospholipase L2 (acyltransferase, 2-acyl-glycerophosphoethanolamine, n-C18:0)
   2-Acyl-sn-glycero-3-phosphoethanolamine (n-C18:0) + Phosphatidylglycerol (dioctadecanoyl, n-C18:0) → acyl phosphatidylglycerol (n-C18:0) + sn-Glycero-3-phosphoethanolamine  (cytoplasm)
   Genes: pldB [b3825]

70. Lysophospholipase L2 (acyltransferase, 2-acyl-glycerophosphoglycerol, n-C18:0)
   2-Acyl-sn-glycero-3-phosphoglycerol (n-C18:0) + Phosphatidylglycerol (dioctadecanoyl, n-C18:0) → acyl phosphatidylglycerol (n-C18:0) + Glycerophosphoglycerol  (cytoplasm)
   Genes: pldB [b3825]

71. Phosphatidylserine syntase (n-C18:0), EC 2.7.8.8
   CDP-1,2-dioctadecanoylglycerol + L-Serine → CMP + H+ + phosphatidylserine (dioctadecanoyl, n-C18:0)  (cytoplasm)
   Genes: pssA [b2585]

72. Phosphatidylserine decarboxylase (n-C18:0), EC 4.1.1.65
   H+ + phosphatidylserine (dioctadecanoyl, n-C18:0) → CO2 + phosphatidylethanolamine (dioctadecanoyl, n-C18:0)  (cytoplasm)
   Genes: psd [b4160]

73. acyl-phosphate:glycerol-3-phosphate acyltransferase (C18:1)
   Glycerol 3-phosphate + Octadecanoyl-phosphate (n-C18:1) → 1-octadec-11-enoyl-sn-glycerol 3-phosphate + H+ + Phosphate  (cytoplasm)
   Genes: plsY [b3059]

74. 1-octadec-7-enoyl-sn-glycerol 3-phosphate O-acyltransferase (n-C18:1), EC 2.3.1.51
   1-octadec-11-enoyl-sn-glycerol 3-phosphate + cis-octadec-11-enoyl-[acyl-carrier protein] (n-C18:1) → acyl carrier protein + 1,2-dioctadec-11-enoyl-sn-glycerol 3-phosphate  (cytoplasm)
   Genes: plsC [b3018]

75. CDP-diacylglycerol synthetase (n-C18:1), EC 2.7.7.41
   CTP + H+ + 1,2-dioctadec-11-enoyl-sn-glycerol 3-phosphate → CDP-1,2-dioctadec-11-enoylglycerol + Diphosphate  (cytoplasm)
   Genes: cdsA [b0175]

76. CDP-Diacylglycerol pyrophostatase (n-C18:1), EC 3.6.1.26
   CDP-1,2-dioctadec-11-enoylglycerol + H2O → CMP + 2 H+ + 1,2-dioctadec-11-enoyl-sn-glycerol 3-phosphate  (cytoplasm)
   Genes: cdh [b3918]

77. Phosphatidate phosphatase (n-C18:1), EC 3.1.3.4
   H2O + 1,2-dioctadec-11-enoyl-sn-glycerol 3-phosphate → 1,2-Diacyl-sn-glycerol (dioctadec-11-enoyl, n-C18:1) + Phosphate  (cytoplasm)
   Genes: pgpB [b1278]

78. diacylglycerol kinase (n-C18:1), EC 2.7.1.107
   1,2-Diacyl-sn-glycerol (dioctadec-11-enoyl, n-C18:1) + ATP → ADP + H+ + 1,2-dioctadec-11-enoyl-sn-glycerol 3-phosphate  (cytoplasm)
   Genes: dgkA [b4042]

79. Phosphatidylglycerol synthase (n-C18:1), EC 2.7.8.5
   CDP-1,2-dioctadec-11-enoylglycerol + Glycerol 3-phosphate → CMP + H+ + Phosphatidylglycerophosphate (dioctadec-11-enoyl, n-C18:1)  (cytoplasm)
   Genes: pgsA [b1912]

80. phosphatidylglycerol phosphate phosphatase (n-C18:1), EC 3.1.3.27
   H2O + Phosphatidylglycerophosphate (dioctadec-11-enoyl, n-C18:1) → Phosphatidylglycerol (dioctadec-11-enoyl, n-C18:1) + Phosphate  (cytoplasm)
   Genes: pgpB [b1278] or pgpA [b0418]

81. cyclopropane fatty acid synthase (Phosphatidylglycerol, n-C18:0), EC 2.1.1.79
   2 S-Adenosyl-L-methionine + Phosphatidylglycerol (dioctadec-11-enoyl, n-C18:1) → 2 S-Adenosyl-L-homocysteine + cyclopropane phosphatidylglycerol (dioctadec-11,12-cyclo-anoyl, n-C18:0 cyclo) + 2 H+  (cytoplasm)
   Genes: cfa [b1661]

82. Lysophospholipase L2 (acyltransferase, 2-acyl-glycerophosphoethanolamine, n-C18:1)
   2-Acyl-sn-glycero-3-phosphoethanolamine (n-C18:1) + Phosphatidylglycerol (dioctadec-11-enoyl, n-C18:1) → acyl phosphatidylglycerol (n-C18:1) + sn-Glycero-3-phosphoethanolamine  (cytoplasm)
   Genes: pldB [b3825]

83. Lysophospholipase L2 (acyltransferase, 2-acyl-glycerophosphoglycerol, n-C18:1)
   2-Acyl-sn-glycero-3-phosphoglycerol (n-C18:1) + Phosphatidylglycerol (dioctadec-11-enoyl, n-C18:1) → acyl phosphatidylglycerol (n-C18:1) + Glycerophosphoglycerol  (cytoplasm)
   Genes: pldB [b3825]

84. Phosphatidylserine syntase (n-C18:1), EC 2.7.8.8
   CDP-1,2-dioctadec-11-enoylglycerol + L-Serine → CMP + H+ + phosphatidylserine (dioctadec-11-enoyl, n-C18:1)  (cytoplasm)
   Genes: pssA [b2585]

85. Phosphatidylserine decarboxylase (n-C18:1), EC 4.1.1.65
   H+ + phosphatidylserine (dioctadec-11-enoyl, n-C18:1) → CO2 + phosphatidylethanolamine (dioctadec-11-enoyl, n-C18:1)  (cytoplasm)
   Genes: psd [b4160]

86. cyclopropane fatty acid synthase (Phosphatidylethanolamine, n-C18:0), EC 2.1.1.79
   2 S-Adenosyl-L-methionine + phosphatidylethanolamine (dioctadec-11-enoyl, n-C18:1) → 2 S-Adenosyl-L-homocysteine + cyclopropane phosphatidylethanolamine (dioctadec-11,12-cyclo-anoyl, n-C18:0 cyclo) + 2 H+  (cytoplasm)
   Genes: cfa [b1661]

87. glycerol-3-phosphate acyltransferase (C12:0), EC 2.3.1.15
   Dodecanoyl-ACP (n-C12:0ACP) + Glycerol 3-phosphate → 1-dodecanoyl-sn-glycerol 3-phosphate + acyl carrier protein  (cytoplasm)
   Genes: acpP [b1094] and plsB [b4041]

88. glycerol-3-phosphate acyltransferase (C14:0), EC 2.3.1.15
   Glycerol 3-phosphate + Myristoyl-ACP (n-C14:0ACP) → 1-tetradecanoyl-sn-glycerol 3-phosphate + acyl carrier protein  (cytoplasm)
   Genes: acpP [b1094] and plsB [b4041]

89. glycerol-3-phosphate acyltransferase (C14:1), EC 2.3.1.15
   Glycerol 3-phosphate + cis-tetradec-7-enoyl-[acyl-carrier protein] (n-C14:1) → 1-tetradec-7-enoyl-sn-glycerol 3-phosphate + acyl carrier protein  (cytoplasm)
   Genes: acpP [b1094] and plsB [b4041]

90. glycerol-3-phosphate acyltransferase (C16:0), EC 2.3.1.15
   Glycerol 3-phosphate + Palmitoyl-ACP (n-C16:0ACP) → 1-hexadecanoyl-sn-glycerol 3-phosphate + acyl carrier protein  (cytoplasm)
   Genes: acpP [b1094] and plsB [b4041]

91. glycerol-3-phosphate acyltransferase (C16:1), EC 2.3.1.15
   Glycerol 3-phosphate + cis-hexadec-9-enoyl-[acyl-carrier protein] (n-C16:1) → 1-hexadec-9-enoyl-sn-glycerol 3-phosphate + acyl carrier protein  (cytoplasm)
   Genes: acpP [b1094] and plsB [b4041]

92. glycerol-3-phosphate acyltransferase (C18:0), EC 2.3.1.15
   Glycerol 3-phosphate + Octadecanoyl-ACP (n-C18:0ACP) → 1-octadecanoyl-sn-glycerol 3-phosphate + acyl carrier protein  (cytoplasm)
   Genes: acpP [b1094] and plsB [b4041]

93. glycerol-3-phosphate acyltransferase (C18:1), EC 2.3.1.15
   Glycerol 3-phosphate + cis-octadec-11-enoyl-[acyl-carrier protein] (n-C18:1) → 1-octadec-11-enoyl-sn-glycerol 3-phosphate + acyl carrier protein  (cytoplasm)
   Genes: acpP [b1094] and plsB [b4041]

94. Phosphatidylserine syntase (n-C14:0), EC 2.7.8.8
   CDP-1,2-ditetradecanoylglycerol + L-Serine → CMP + H+ + phosphatidylserine (ditetradecanoyl, n-C14:0)  (cytoplasm)
   Genes: pssA [b2585]

95. Phosphatidylserine decarboxylase (n-C14:0), EC 4.1.1.65
   H+ + phosphatidylserine (ditetradecanoyl, n-C14:0) → CO2 + phosphatidylethanolamine (ditetradecanoyl, n-C14:0)  (cytoplasm)
   Genes: psd [b4160]

96. Lysophospholipase L2 (acyltransferase, 2-acyl-glycerophosphoglycerol, n-C12:0)
   2-Acyl-sn-glycero-3-phosphoglycerol (n-C12:0) + Phosphatidylglycerol (didodecanoyl, n-C12:0) → acyl phosphatidylglycerol (n-C12:0) + Glycerophosphoglycerol  (cytoplasm)
   Genes: pldB [b3825]

97. Phosphatidylserine syntase (n-C12:0), EC 2.7.8.8
   CDP-1,2-didodecanoylglycerol + L-Serine → CMP + H+ + phosphatidylserine (didodecanoyl, n-C12:0)  (cytoplasm)
   Genes: pssA [b2585]

98. Phosphatidylserine decarboxylase (n-C12:0), EC 4.1.1.65
   H+ + phosphatidylserine (didodecanoyl, n-C12:0) → CO2 + phosphatidylethanolamine (didodecanoyl, n-C12:0)  (cytoplasm)
   Genes: psd [b4160]

99. acylphosphatase (C12:0), EC 3.6.1.7
   Dodecanoly-phosphate (n-C12:0) + H2O → Dodecanoate (n-C12:0) + 2 H+ + Phosphate  (cytoplasm)
   Genes: yccX [b0968]

100. 2-acyl-glycerophospho-ethanolamine acyltransferase (n-C12:0), EC 2.3.1.40
   2-Acyl-sn-glycero-3-phosphoethanolamine (n-C12:0) + ATP + Dodecanoate (n-C12:0) → AMP + phosphatidylethanolamine (didodecanoyl, n-C12:0) + Diphosphate  (cytoplasm)
   Genes: aas [b2836]

101. 2-acyl-glycerophospho-glycerol acyltransferase (n-C12:0), EC 2.3.1.40
   2-Acyl-sn-glycero-3-phosphoglycerol (n-C12:0) + ATP + Dodecanoate (n-C12:0) → AMP + Phosphatidylglycerol (didodecanoyl, n-C12:0) + Diphosphate  (cytoplasm)
   Genes: aas [b2836]

102. acyl-(acyl carrier protein):phosphate acyltransferase (C14:0)
   H+ + Myristoyl-ACP (n-C14:0ACP) + Phosphate → acyl carrier protein + Tetradecanoyl-phosphate (n-C14:0)  (cytoplasm)
   Genes: acpP [b1094] and plsX [b1090]

103. acylphosphatase (C14:0), EC 3.6.1.7
   H2O + Tetradecanoyl-phosphate (n-C14:0) → 2 H+ + Phosphate + tetradecanoate (n-C14:0)  (cytoplasm)
   Genes: yccX [b0968]

104. 2-acyl-glycerophospho-ethanolamine acyltransferase (n-C14:0), EC 2.3.1.40
   2-Acyl-sn-glycero-3-phosphoethanolamine (n-C14:0) + ATP + tetradecanoate (n-C14:0) → AMP + phosphatidylethanolamine (ditetradecanoyl, n-C14:0) + Diphosphate  (cytoplasm)
   Genes: aas [b2836]

105. 2-acyl-glycerophospho-glycerol acyltransferase (n-C14:0), EC 2.3.1.40
   2-Acyl-sn-glycero-3-phosphoglycerol (n-C14:0) + ATP + tetradecanoate (n-C14:0) → AMP + Phosphatidylglycerol (ditetradecanoyl, n-C14:0) + Diphosphate  (cytoplasm)
   Genes: aas [b2836]

106. acyl-(acyl carrier protein):phosphate acyltransferase (C14:1)
   H+ + Phosphate + cis-tetradec-7-enoyl-[acyl-carrier protein] (n-C14:1) → acyl carrier protein + Tetradecanoyl-phosphate (n-C14:1)  (cytoplasm)
   Genes: acpP [b1094] and plsX [b1090]

107. acylphosphatase (C14:1), EC 3.6.1.7
   H2O + Tetradecanoyl-phosphate (n-C14:1) → 2 H+ + Phosphate + tetradecenoate (n-C14:1)  (cytoplasm)
   Genes: yccX [b0968]

108. 2-acyl-glycerophospho-ethanolamine acyltransferase (n-C14:1), EC 2.3.1.40
   2-Acyl-sn-glycero-3-phosphoethanolamine (n-C14:1) + ATP + tetradecenoate (n-C14:1) → AMP + phosphatidylethanolamine (ditetradec-7-enoyl, n-C14:1) + Diphosphate  (cytoplasm)
   Genes: aas [b2836]

109. 2-acyl-glycerophospho-glycerol acyltransferase (n-C14:1), EC 2.3.1.40
   2-Acyl-sn-glycero-3-phosphoglycerol (n-C14:1) + ATP + tetradecenoate (n-C14:1) → AMP + Phosphatidylglycerol (ditetradec-7-enoyl, n-C14:1) + Diphosphate  (cytoplasm)
   Genes: aas [b2836]

110. acyl-(acyl carrier protein):phosphate acyltransferase (C16:0)
   H+ + Palmitoyl-ACP (n-C16:0ACP) + Phosphate → acyl carrier protein + Hexadecanoyl-phosphate (n-C16:0)  (cytoplasm)
   Genes: acpP [b1094] and plsX [b1090]

111. acylphosphatase (C16:0), EC 3.6.1.7
   H2O + Hexadecanoyl-phosphate (n-C16:0) → 2 H+ + Hexadecanoate (n-C16:0) + Phosphate  (cytoplasm)
   Genes: yccX [b0968]

112. 2-acyl-glycerophospho-ethanolamine acyltransferase (n-C16:0), EC 2.3.1.40
   2-Acyl-sn-glycero-3-phosphoethanolamine (n-C16:0) + ATP + Hexadecanoate (n-C16:0) → AMP + phosphatidylethanolamine (dihexadecanoyl, n-C16:0) + Diphosphate  (cytoplasm)
   Genes: aas [b2836]

113. 2-acyl-glycerophospho-glycerol acyltransferase (n-C16:0), EC 2.3.1.40
   2-Acyl-sn-glycero-3-phosphoglycerol (n-C16:0) + ATP + Hexadecanoate (n-C16:0) → AMP + Phosphatidylglycerol (dihexadecanoyl, n-C16:0) + Diphosphate  (cytoplasm)
   Genes: aas [b2836]

114. acyl-(acyl carrier protein):phosphate acyltransferase (C16:1)
   H+ + cis-hexadec-9-enoyl-[acyl-carrier protein] (n-C16:1) + Phosphate → acyl carrier protein + Hexadecanoyl-phosphate (n-C16:1)  (cytoplasm)
   Genes: acpP [b1094] and plsX [b1090]

115. acylphosphatase (C16:1), EC 3.6.1.7
   H2O + Hexadecanoyl-phosphate (n-C16:1) → 2 H+ + Hexadecenoate (n-C16:1) + Phosphate  (cytoplasm)
   Genes: yccX [b0968]

116. 2-acyl-glycerophospho-ethanolamine acyltransferase (n-C16:1), EC 2.3.1.40
   2-Acyl-sn-glycero-3-phosphoethanolamine (n-C16:1) + ATP + Hexadecenoate (n-C16:1) → AMP + phosphatidylethanolamine (dihexadec-9enoyl, n-C16:1) + Diphosphate  (cytoplasm)
   Genes: aas [b2836]

117. 2-acyl-glycerophospho-glycerol acyltransferase (n-C16:1), EC 2.3.1.40
   2-Acyl-sn-glycero-3-phosphoglycerol (n-C16:1) + ATP + Hexadecenoate (n-C16:1) → AMP + Phosphatidylglycerol (dihexadec-9-enoyl, n-C16:1) + Diphosphate  (cytoplasm)
   Genes: aas [b2836]

118. acyl-(acyl carrier protein):phosphate acyltransferase (C18:0)
   H+ + Octadecanoyl-ACP (n-C18:0ACP) + Phosphate → acyl carrier protein + Octadecanoyl-phosphate (n-C18:0)  (cytoplasm)
   Genes: acpP [b1094] and plsX [b1090]

119. acylphosphatase (C18:0), EC 3.6.1.7
   H2O + Octadecanoyl-phosphate (n-C18:0) → 2 H+ + octadecanoate (n-C18:0) + Phosphate  (cytoplasm)
   Genes: yccX [b0968]

120. 2-acyl-glycerophospho-ethanolamine acyltransferase (n-C18:0), EC 2.3.1.40
   2-Acyl-sn-glycero-3-phosphoethanolamine (n-C18:0) + ATP + octadecanoate (n-C18:0) → AMP + phosphatidylethanolamine (dioctadecanoyl, n-C18:0) + Diphosphate  (cytoplasm)
   Genes: aas [b2836]

121. 2-acyl-glycerophospho-glycerol acyltransferase (n-C18:0), EC 2.3.1.40
   2-Acyl-sn-glycero-3-phosphoglycerol (n-C18:0) + ATP + octadecanoate (n-C18:0) → AMP + Phosphatidylglycerol (dioctadecanoyl, n-C18:0) + Diphosphate  (cytoplasm)
   Genes: aas [b2836]

122. acyl-(acyl carrier protein):phosphate acyltransferase (C18:1)
   H+ + cis-octadec-11-enoyl-[acyl-carrier protein] (n-C18:1) + Phosphate → acyl carrier protein + Octadecanoyl-phosphate (n-C18:1)  (cytoplasm)
   Genes: acpP [b1094] and plsX [b1090]

123. acylphosphatase (C18:1), EC 3.6.1.7
   H2O + Octadecanoyl-phosphate (n-C18:1) → 2 H+ + octadecenoate (n-C18:1) + Phosphate  (cytoplasm)
   Genes: yccX [b0968]

124. 2-acyl-glycerophospho-ethanolamine acyltransferase (n-C18:1), EC 2.3.1.40
   2-Acyl-sn-glycero-3-phosphoethanolamine (n-C18:1) + ATP + octadecenoate (n-C18:1) → AMP + phosphatidylethanolamine (dioctadec-11-enoyl, n-C18:1) + Diphosphate  (cytoplasm)
   Genes: aas [b2836]